YT_bin_29_pep (JianfengLiu1/Biohydrogen_GEMs_iMeta), a genome-scale metabolic model of an organism or community that the file does not name: subsystems with one or two reactions
The model file names no subsystems; reactions are grouped by the subsystem or pathway that their identifiers have in BiGG, VMH, KEGG or MetaCyc, so a group may be only a fragment of its pathway.

1. 1,3-propanediol dehydrogenase
   H+ + L-Lactaldehyde + NADPH <-> 1,3-Propanediol + NADP+  (cytosol)
   Genes: YT_bin_29_GM000690
Subsystem: Alternate Carbon

1. 4 Aminobenzoate mitochondrial transport via diffusion
   4-Aminobenzoate [cytosol] <-> 4-Aminobenzoate [extracellular space]
2. D23APt
   2,3-diaminopropionate [extracellular space] -> 2,3-diaminopropionate [cytosol]
Subsystem: Transport of unknown mechanism

1. Acid phosphatase (FMN), EC 3.1.3.102, 3.1.3.2
   FMN C17H19N4O9P + H2O -> Phosphate + Riboflavin C17H20N4O6  (cytosol)
   Genes: YT_bin_29_GM000031 or YT_bin_29_GM000630
2. Dimethylbenzimidazole-riboflavin conversion
   5,6-Dimethylbenzimidazole + H2O + Ammonium + Nicotinate D-ribonucleotide + 3 O2 -> 3 Formate + 5 H+ + Phosphate + Riboflavin C17H20N4O6  (cytosol)
Subsystem: Riboflavin metabolism

1. O3-Acetyl-L-serine acetate-lyase (adding hydrogen sulfide), cytosol, EC 2.5.1.47
   O-Acetyl-L-serine + Selenide -> Acetate + Selenocysteine  (cytosol)
2. Selenocysteine lyase (nadph)
   NADPH + Selenocysteine -> L-Alanine + NADP+ + Selenide  (cytosol)
   Genes: YT_bin_29_GM001300
Subsystem: Selenoamino acid metabolism

1. Acetoin dehydrogenase
   R Acetoin + CoA + NAD+ -> Acetaldehyde + Acetyl-CoA + H+ + NADH  (cytosol)
   Genes: YT_bin_29_GM001680 and YT_bin_29_GM001681
Subsystem: Alternate Carbon, Butanediol Metabolism

1. Deoxycytidine kinase, EC 2.7.1.145, 2.7.1.213, 2.7.1.74
   ATP + Deoxycytidine -> ADP + DCMP + H+  (cytosol)
   Genes: YT_bin_29_GM000943 or YT_bin_29_GM001357
2. Deoxyinosine kinase
   ATP + Deoxyinosine -> ADP + DIMP C10H12N4O7P + H+  (cytosol)
   Genes: YT_bin_29_GM000763
Subsystem: Nucleotides and nucleic acids

1. Adenylate kinase (d form)
   DAMP + DATP <-> 2 DADP  (cytosol)
   Genes: YT_bin_29_GM000138
2. Nucleoside-diphosphate kinase (ATP dIDP), EC 2.7.4.6
   ATP + DIDP; 2'-deoxyinosine-5'-diphosphate(3-) <-> ADP + DITP(4-)  (cytosol)
   Genes: YT_bin_29_GM001160
Subsystem: Nucleotides

1. Adenosine kinase
   Adenosine + GTP -> AMP + GDP + H+  (cytosol)
   Genes: YT_bin_29_GM000323
2. Adenosine kinase
   Adenosine + DGTP -> AMP + DGDP + H+  (cytosol)
   Genes: YT_bin_29_GM000323
Subsystem: Purine synthesis

1. Aminoacetaldehyde oxidation
   Aminoacetaldehyde + H2O + NAD+ <-> Glycine + 2 H+ + NADH  (cytosol)
2. Metanesulfonate reductase  NADPH2, EC 1.8.2.2
   Methanethiol + 3 H2O + 3 NADP+ <-> 4 H+ + Methanesulfonate + 3 NADPH  (cytosol)
Subsystem: Sulfur metabolism

1. Methylglyoxal synthase, EC 4.2.3.3
   Dihydroxyacetone phosphate -> Methylglyoxal + Phosphate  (cytosol)
   Genes: none (spontaneous)
2. Aldose reductase (methylglyoxal), EC 1.1.1.-
   H+ + Methylglyoxal + NADPH -> Acetol cytosol + NADP+  (cytosol)
   Genes: YT_bin_29_GM000650 or YT_bin_29_GM000885
Subsystem: Methylglyoxal Metabolism

1. S-adenosylmethione:2-demthylmenaquinone methyltransferase (menaquinone 8)
   2-Demethylmenaquinone 8 + S-Adenosyl-L-methionine + H+ -> S-Adenosyl-L-homocysteine + Menaquinol 8  (cytosol)
Subsystem: Ubiquinone Biosynthesis

1. B alanine pyruvate aminotransferase, EC 2.6.1.18
   Beta-Alanine + Pyruvate <-> L-Alanine + Malonate semialdehyde  (cytosol)
Subsystem: beta-Alanine metabolism

1. ATP:pantetheine-4'-phosphate adenylyltransferase, EC 2.7.7.3
   ATP + H+ + Pantetheine 4'-phosphate -> Dephospho-CoA + Diphosphate  (cytosol)
   Genes: YT_bin_29_GM001182
Subsystem: Cofactor and Prosthetic Group Biosynthesis, Pantothenate and CoA Biosynthesis

1. Arsenate transporter (extracellular to periplasm)
   Arsenate [extracellular space] <-> Arsenate [periplasm]
2. Co transport via diffusion (extracellular to periplasm)
   Carbon monoxide [extracellular space] <-> Carbon monoxide [periplasm]
   Genes: none (spontaneous)
Subsystem: Transport, Outer Membrane

1. Arsenate reductase (thioredoxin), EC 1.20.4.1, 1.20.4.4
   Arsenate + Reduced thioredoxin + 2 H+ -> Arsenite + H2O + Oxidized thioredoxin  (cytosol)
   Genes: YT_bin_29_GM001161
Subsystem: arsenate detoxification II

1. Beta glucosidase  cellobiose, EC 3.2.1.21, 3.2.1.74
   Cellobiose + H2O -> 2 D-Glucose  (extracellular space)
   Genes: YT_bin_29_GM000391
Subsystem: Carbohydrates and related molecules

1. BUTCT2
   Acetoacetate + Butanoyl-CoA -> Acetoacetyl-CoA + Butyrate (n-C4:0)  (cytosol)
   Genes: YT_bin_29_GM001245 and YT_bin_29_GM001246
Subsystem: Lysine degradation

1. D Amino acid dehydrogenase  D met
   FAD + H2O + D-Methionine -> 2-keto-4-methylthiobutyrate + FADH2 + Ammonium  (cytosol)
Subsystem: Alternate Carbon and Nitrogen source, D Amino acids Metabolism

1. 2-dehydro-3-deoxy-D-gluconate transport via proton symport, reversible
   2-Dehydro-3-deoxy-D-gluconate [extracellular space] + H+ [extracellular space] -> 2-Dehydro-3-deoxy-D-gluconate [cytosol] + H+ [cytosol]
Subsystem: Secondary transporters

1. 2-dehydro-3-deoxy-phosphogluconate aldolase, EC 4.1.3.16, 4.1.3.42
   4 Hydroxy 2 oxoglutarate <-> Glyoxylate + Pyruvate  (cytosol)
   Genes: YT_bin_29_GM001542
2. Glyoxylate dehydrogenase, EC 1.2.3.5
   Glyoxylate + H2O + O2 -> Hydrogen peroxide + H+ + Oxalate  (cytosol)
   Genes: YT_bin_29_GM001391
Subsystem: Glyoxylate and dicarboxylate metabolism

1. Dihydroxyacetone kinase, EC 2.7.1.29
   ATP + Dihydroxyacetone -> ADP + Dihydroxyacetone phosphate + H+  (cytosol)
   Genes: YT_bin_29_GM000358
Subsystem: Glycerolipid metabolism

1. Dihydrodipicolinate reductase (NADH) reversible, EC 1.3.1.26
   2,3-Dihydrodipicolinate + H+ + NADH -> NAD+ + 2,3,4,5-Tetrahydrodipicolinate  (cytosol)
Subsystem: Lysine biosynthesis

1. Dihydropyrimidinase (5,6-dihydrouracil), EC 3.5.2.2
   5,6-dihydrouracil + H2O -> N-Carbamoyl-beta-alanine + H+  (cytosol)
   Genes: YT_bin_29_GM001365 or YT_bin_29_GM001546
Subsystem: Pyrimidine catabolism

1. 3 hydroxyacyl CoA dehydrogenase  acetoacetyl CoA, EC 1.1.1.35
   Acetoacetyl-CoA + H+ + NADH <-> S 3 Hydroxybutyryl CoA + NAD+  (cytosol)
   Genes: YT_bin_29_GM001250
2. 3 hydroxyacyl CoA dehydratase  3 hydroxybutanoyl CoA, EC 4.2.1.150, 4.2.1.17, 4.2.1.55
   S 3 Hydroxybutyryl CoA <-> Crotonoyl-CoA + H2O  (cytosol)
Subsystem: Lipids

1. Formate dehydrogenase, EC 1.2.1.2
   Formate + NAD+ -> CO2 + NADH  (cytosol)
   Genes: YT_bin_29_GM001565
Subsystem: Methane metabolism

1. Ferredoxin---NADP+ reductase, EC 1.18.1.2
   2 Reduced ferredoxin + H+ + NADP+ <-> 2 Oxidized ferredoxin + NADPH  (cytosol)
Subsystem: Photosynthesis

1. Glycine-cleavage complex, EC 1.4.4.2
   Glycine + H+ + Lipoylprotein S2X -> S Aminomethyldihydrolipoylprotein CH6NS2X + CO2  (cytosol)
   Genes: YT_bin_29_GM000504 or (YT_bin_29_GM000478 and YT_bin_29_GM000504) or (YT_bin_29_GM000478 and YT_bin_29_GM000504 and YT_bin_29_GM000505)
2. Serine racemase, EC 5.1.1.10, 5.1.1.18
   L-Serine <-> D-Serine  (cytosol)
   Genes: YT_bin_29_GM001616
Subsystem: Glycine, serine and threonine metabolism

1. Glucoronate dehydrogenase
   D-Glucuronate + H2O + NAD+ <-> D-Glucarate + 2 H+ + NADH  (cytosol)
Subsystem: Alternate Carbon, Ascorbate and Aldarate Metabolism

1. Glucan hydrolysis by beta-1,4- and beta-1,3 glucosidase
   Beta-1,3/1,4-glucan (Barley, n=4, Glc beta1->3,4 Glc) + 3 H2O -> 4 D-Glucose  (cytosol)
   Genes: YT_bin_29_GM000221
2. Glucan hydrolysis by beta-1,4- and beta-1,3 glucosidase
   Beta-1,3/1,4-glucan (Barley, n=6, Glc beta1->3,4 Glc) + 5 H2O -> 6 D-Glucose  (cytosol)
   Genes: YT_bin_29_GM000221
Subsystem: Glucan Metabolism

1. Glycerate kinase, EC 2.7.1.31
   ATP + (R)-Glycerate -> 3-Phospho-D-glycerate + ADP + H+  (cytosol)
   Genes: YT_bin_29_GM000067
2. OXACOAL, EC 6.2.1.8
   ATP + CoA + Oxalate <-> AMP + Oxalyl-CoA + Diphosphate  (cytosol)
Subsystem: Glyoxylate Metabolism

1. Bidirectional [NiFe] Hydrogenase, EC 1.12.1.3, 1.12.1.5
   H+ + NADPH -> Hydrogen + NADP+  (cytosol)
   Genes: YT_bin_29_GM001566 and YT_bin_29_GM001567
Subsystem: Hydrogen production

1. Hydroxymethylglutaryl CoA synthase, EC 2.3.3.10
   Acetoacetyl-CoA + Acetyl-CoA + H2O -> CoA + H+ + Hydroxymethylglutaryl CoA  (cytosol)
   Genes: YT_bin_29_GM000802
Subsystem: Cholesterol metabolism

1. Laminaribiase
   H2O + Laminaribiose -> 2 D-Glucose  (cytosol)
   Genes: YT_bin_29_GM000221
Subsystem: Laminarine Metabolism

1. Malonyl-CoA Decarboxylase cytoplasmic, EC 4.1.1.9
   H+ + Malonyl CoA -> Acetyl-CoA + CO2  (cytosol)
   Genes: YT_bin_29_GM000069
Subsystem: Fatty Acid Metabolism

1. METRR
   L-Methionine <-> D-Methionine  (cytosol)
   Genes: YT_bin_29_GM001616
Subsystem: Cysteine and methionine metabolism

1. MSADC
   H+ + Malonate semialdehyde <-> Acetaldehyde + CO2  (cytosol)
Subsystem: Alanine, aspartate and glutamate metabolism

1. NADH dehydrogenase (ubiquinone-8 & 3.5 protons), EC 1.6.5.3
   4.5 H+ [cytosol] + NADH [cytosol] + Ubiquinone-8 [cytosol] -> 3.5 H+ [extracellular space] + NAD+ [cytosol] + Ubiquinol-8 [cytosol]
   Genes: YT_bin_29_GM001569 and YT_bin_29_GM001572
Subsystem: Oxidoreduction of electron transfer metabolites

1. NAPRTase (rev), EC 2.4.2.11
   H+ + Nicotinate + 5-Phospho-alpha-D-ribose 1-diphosphate <-> Nicotinate D-ribonucleotide + Diphosphate  (cytosol)
2. L-aspartate oxidase, EC 1.4.1.21
   L-Aspartate + NAD+ -> 2 H+ + Iminoaspartate + NADH  (cytosol)
Subsystem: Nicotinate and nicotinamide metabolism

1. Ammomnium proton dissociation
   H+ + Ammonia <-> Ammonium  (cytosol)
   Genes: none (spontaneous)
Subsystem: Other

1. NH4OH dissociation
   H+ + Ammonium hydroxide <-> H2O + Ammonium  (cytosol)
Subsystem: Other Amino Acid Metabolism

1. Nucleoside-triphosphatase (ATP), EC 3.6.1.15, 3.6.1.3, 3.6.1.5, 3.6.1.8, 3.6.3.1, 3.6.3.10, 3.6.3.11, 3.6.3.12, 3.6.3.14, 3.6.3.15, 3.6.3.16, 3.6.3.17, 3.6.3.18, 3.6.3.19, 3.6.3.2, 3.6.3.20, 3.6.3.21, 3.6.3.22, 3.6.3.23, 3.6.3.24, 3.6.3.25, 3.6.3.26, 3.6.3.27, 3.6.3.28, 3.6.3.29, 3.6.3.3, 3.6.3.30, 3.6.3.31, 3.6.3.32, 3.6.3.33, 3.6.3.34, 3.6.3.35, 3.6.3.36, 3.6.3.37, 3.6.3.38, 3.6.3.39, 3.6.3.4, 3.6.3.40, 3.6.3.41, 3.6.3.42, 3.6.3.43, 3.6.3.44, 3.6.3.46, 3.6.3.47, 3.6.3.48, 3.6.3.49, 3.6.3.5, 3.6.3.50, 3.6.3.51, 3.6.3.52, 3.6.3.53, 3.6.3.54, 3.6.3.6, 3.6.3.7, 3.6.3.8, 3.6.3.9, 3.6.4.1, 3.6.4.10, 3.6.4.11, 3.6.4.12, 3.6.4.13, 3.6.4.2, 3.6.4.3, 3.6.4.4, 3.6.4.5, 3.6.4.6, 3.6.4.7, 3.6.4.8, 3.6.4.9
   ATP + H2O -> ADP + H+ + Phosphate  (cytosol)
   Genes: YT_bin_29_GM000470 or YT_bin_29_GM000774
2. ATP maintenance requirement, EC 3.6.1.15, 3.6.1.3, 3.6.1.5
   ATP + H2O -> ADP + H+ + Phosphate  (cytosol)
Subsystem: Biomass and maintenance functions

1. 2-oxoisovalerate dehydrogenase (acylating; 4-methyl-2-oxopentaoate), EC 1.2.1.25
   4-Methyl-2-oxopentanoate + CoA + NAD+ <-> CO2 + Isovaleryl-CoA + NADH  (cytosol)
   Genes: YT_bin_29_GM001078 or (YT_bin_29_GM001077 and YT_bin_29_GM001681)
2. 2-oxoisovalerate dehydrogenase (acylating; 3-methyl-2-oxobutanoate), EC 1.2.1.25
   3-Methyl-2-oxobutanoate + CoA + NAD+ -> CO2 + Isobutyryl-CoA + NADH  (cytosol)
   Genes: YT_bin_29_GM001078 or (YT_bin_29_GM001077 and YT_bin_29_GM001681)
Subsystem: Valine, leucine and isoleucine degradation

1. Pyruvate dehydrogenase (lipoamide), EC 1.2.4.1
   H+ + Lipoamide + Pyruvate -> S-Acetyldihydrolipoamide + CO2  (cytosol)
   Genes: YT_bin_29_GM001077 or (YT_bin_29_GM000716 and YT_bin_29_GM001077)
2. Pyruvate dehydrogenase (dihydrolipoamide) reversible, EC 2.3.1.12, 2.3.1.168
   S-Acetyldihydrolipoamide + CoA <-> Acetyl-CoA + Dihydrolipoamide  (cytosol)
   Genes: YT_bin_29_GM001077 or YT_bin_29_GM001341
Subsystem: Gluconeogenesis

1. Pyruvate dehydrogenase (dihydrolipoamide dehydrogenase) reversible, EC 1.8.1.4
   Dihydrolipoamide + NAD+ -> H+ + Lipoamide + NADH  (cytosol)
   Genes: YT_bin_29_GM000716
2. Pyruvate carboxylase, EC 6.4.1.1
   ATP + Bicarbonate + Pyruvate -> ADP + H+ + Oxaloacetate + Phosphate  (cytosol)
Subsystem: TCA cycle

1. Phosphofructokinase (s7p)
   ATP + Sedoheptulose 7-phosphate -> ADP + Sedoheptulose 1,7-bisphosphate + H+  (cytosol)
   Genes: YT_bin_29_GM000574
Subsystem: Energy Production and Conversion

1. Phosphoglycolate phosphatase
   2-Phosphoglycolate + H2O -> Glycolate + Phosphate  (cytosol)
   Genes: YT_bin_29_GM000578
Subsystem: Carbohydrate Metabolism

1. Propionyl-CoA carboxylase, EC 6.4.1.3
   ATP + Bicarbonate + Propanoyl-CoA -> ADP + H+ + (S)-Methylmalonyl-CoA + Phosphate  (cytosol)
   Genes: YT_bin_29_GM000069
Subsystem: Propanoate metabolism

1. D-sorbitol transport via PEP:Pyr PTS
   Phosphoenolpyruvate [cytosol] + D-Sorbitol [extracellular space] -> Pyruvate [cytosol] + D-Sorbitol 6-phosphate [cytosol]
   Genes: YT_bin_29_GM001254
Subsystem: PEP-dependent transporter

1. Ferredoxin-sulfite reductase, EC 1.8.7.1
   6 Reduced ferredoxin + 8 H+ + Sulfite -> 6 Oxidized ferredoxin + 3 H2O + Hydrogen sulfide  (cytosol)
Subsystem: Sulfur Cysteine and methionine metabolism

1. Thiamine diphosphokinase, EC 2.7.6.2
   ATP + Thiamin -> AMP + H+ + Thiamine diphosphate  (cytosol)
   Genes: YT_bin_29_GM000601
Subsystem: Thiamine metabolism

1. UDP-N-acetylglucosamine 4-epimerase, EC 5.1.3.2, 5.1.3.7
   UDP-N-acetyl-D-glucosamine <-> UDP-N-acetyl-D-galactosamine  (cytosol)
Subsystem: Aminosugar metabolism

1. UDP-N-acetylglucosamine diphosphorylase
   N-Acetyl-D-glucosamine 1-phosphate + UTP + H+ -> Diphosphate + UDP-N-acetyl-D-glucosamine  (cytosol)
   Genes: YT_bin_29_GM000247
2. UDP-N-acetylglucosamine 1-carboxyvinyltransferase
   Phosphoenolpyruvate + UDP-N-acetyl-D-glucosamine -> Phosphate + UDP-N-acetyl-3-O-(1-carboxyvinyl)-D-glucosamine  (cytosol)
   Genes: YT_bin_29_GM001116
Subsystem: Cell Wall/Membrane/Envelope Metabolism

1. VOR2bE
   3-Methyl-2-oxobutanoate + CoA + Oxidized ferredoxin -> CO2 + Reduced ferredoxin + H+ + Isobutyryl-CoA  (cytosol)
   Genes: YT_bin_29_GM000480
Subsystem: Stickland Reaction

1. Cation Diffusion Facilitator (Cdf) Tcdb:2.A.4.2.3
   Zinc [extracellular space] -> Zinc [cytosol]
   Genes: YT_bin_29_GM000131 or YT_bin_29_GM000689
Subsystem: Channel-type facilitator

1. Phosphoribosylformylglycinamidine cyclo-ligase, EC 6.3.3.1
   ATP + 2-(Formamido)-N1-(5-phospho-D-ribosyl)acetamidine -> ADP + 5-amino-1-(5-phospho-D-ribosyl)imidazole + Phosphate  (cytosol)
2. Phosphoribosylaminoimidazole carboxylase  ATP dependent
   5-amino-1-(5-phospho-D-ribosyl)imidazole + ATP + CO2 + H2O -> 5-amino-1-(5-phospho-D-ribosyl)imidazole-4-carboxylate + ADP + 2 H+ + Phosphate  (cytosol)
Subsystem: Purine metabolism (De novo)

1. 5,10-methylenetetrahydrofolate reductase (Ferredoxin) Electron bifurcating
   Ferredoxin (oxidized form 4:2) + H+ + 5,10-Methylenetetrahydrofolate + 2 NADH <-> 5-Methyltetrahydrofolate + Ferredoxin (reduced form 4:2) + 2 NAD+  (cytosol)
Subsystem: Wood Ljungadhl Pathway

1. D-erythro-3-methylmalate: NAD oxidoreductase
   NAD+ + D-erythro-3-Methylmalate -> 2-Oxobutanoate + CO2 + NADH  (cytosol)
Subsystem: Amino acid metabolism: Valine, Leucine and Isoleucine biosynthesis

1. IP3DH
   3-Carboxy-3-hydroxy-4-methylpentanoate -> 3-Carboxy-2-hydroxy-4-methylpentanoate + H2O  (cytosol)
Subsystem: Valine, leucine and isoleucine biosynthesis

1. 4 hydroxy benzyl alcohol dehydrogenase
   4-Hydroxy-benzyl alcohol + NAD+ <-> 4-Hydroxybenzaldehyde + H+ + NADH  (cytosol)
Subsystem: Cofactor and Prosthetic Group Biosynthesis, Thiamine Metabolism